A KEGG organism pathway
Organism: Acidithiobacillus caldus SM-1 (Prokaryotes > Bacteria > other Pseudomonadota > Acidithiobacillus)
Derived from the reference map by orthology, which does not show that the pathway is active here.

Reactions:
* L-Glutamate => 4-Aminobutanoate. L-Glutamate <=> 4-Aminobutanoate + CO2 (R00261, EC 4.1.1.15). Catalysed by glutamate decarboxylase: Atc_1674.
* Pyruvate => (S)-2-Acetolactate. (S)-2-Acetolactate + CO2 <=> 2 Pyruvate (R00226, EC 2.2.1.6). Catalysed by acetolactate synthase I/II/III large subunit: Atc_1766; acetolactate synthase I/III small subunit: Atc_1765.

This pathway is Butanoate metabolism - Acidithiobacillus caldus SM-1.
KEGG pathway acu00650
Class: Metabolism > Carbohydrate metabolism
